Path2Models BMID000000141718: Sulfur metabolism
Organism: Rhizobium meliloti (strain 1021)
16 reactions and 33 genes.
The model assigns no subsystems; reactions are grouped by the KEGG pathway of their KEGG reaction, so a group may be only a fragment of its pathway. Arrows are two-way because the pipeline did not curate directions.

reaction | equation | compartment | EC | gene rule | PMID
O3-acetyl-L-serine:hydrogen-sulfide 2-amino-2-carboxyethyltransferase | acetate + L-cysteine zwitterion ⇌ O-acetyl-L-serine zwitterion + hydrogen sulfide | intracellular | 2.5.1.47, 2.5.1.49, 2.5.1.65, 4.2.99.8 | SMc00421 or SMc01174 or MetaCyc_GJF6_351_MONOMER or MetaCyc_GJF6_1659_MONOMER | -
acetyl-CoA:L-serine O-acetyltransferase | CoA + O-acetyl-L-serine zwitterion ⇌ acetyl-CoA(4-) + L-serine | intracellular | 2.3.1.30 | SMc02113 or MetaCyc_GJF6_1518_MONOMER | -
O4-succinyl-L-homoserine:hydrogen sulfide S-(3-amino-3-carboxypropyl)transferase | O-succinyl-L-homoserinate(1-) + hydrogen sulfide ⇌ homocysteine zwitterion + succinate(2-) | intracellular | 2.5.1.-, 2.5.1.48, 4.2.99.9 | SMc02217 or SMc02595 or MetaCyc_GJF6_535_MONOMER | -
hydrogen-sulfide:NADP+ oxidoreductase | 3 H2O + 3 NADP(+) + hydrogen sulfide ⇌ 3 H(+) + 3 NADPH + HSO(3)(-) | intracellular | 1.8.1.2, 1.8.2.2 | SMc02124 or MetaCyc_GJF6_1506_MONOMER | -
adenosine 3',5'-bisphosphate,sulfite:oxidized-thioredoxin oxidoreductase (3'-phosphoadenosine-5'-phosphosulfate -forming) | H(+) + thioredoxin disulfide + adenosine 3',5'-bisphosphate + HSO(3)(-) ⇌ thioredoxin + 3'-phosphoadenosine-5'-phosphosulfate | intracellular | 1.8.4.8 | SMc00092 or MetaCyc_GJF6_967_MONOMER or MetaCyc_GJF6_5472_MONOMER | -
ATP:adenylylsulfate 3'-phosphotransferase | H(+) + 3'-phosphoadenosine-5'-phosphosulfate + ADP ⇌ adenosine 5'-phosphosulfate + ATP | intracellular | 2.7.1.25 | SM_b21224 or SMa0857 or SM_b21225 or SMc01952 or MetaCyc_GJF6_5477_MONOMER | -
ATP:sulfate adenylyltransferase | H(+) + ATP + sulfate ⇌ diphosphate(3-) + adenosine 5'-phosphosulfate | intracellular | 2.7.7.4 | SM_b21223 or SM_b21224 or SMa0855 or SMa0857 or SMc00090 or SMc00091 or MetaCyc_GJF6_4163_MONOMER or MetaCyc_GJF6_4164_MONOMER or MetaCyc_GJF6_965_MONOMER or MetaCyc_GJF6_966_MONOMER or MetaCyc_GJF6_5476_MONOMER | -
3'-Phospho-5'-adenylyl sulfate 3'-phosphohydrolase | H2O + 3'-phosphoadenosine-5'-phosphosulfate ⇌ adenosine 5'-phosphosulfate + phosphate | intracellular | 3.1.3.7 | SM_b21225 or SMc01952 or SM_b21224 or SMa0857 | -
ADP:sulfate adenylyltransferase | H(+) + sulfate + ADP ⇌ adenosine 5'-phosphosulfate + phosphate | intracellular | 2.7.7.5 | SM_b21223 or SM_b21224 or SMa0855 or SMa0857 or SMc00090 or SMc00091 | -
Adenylylsulfate sulfohydrolase | H2O + adenosine 5'-phosphosulfate ⇌ 2 H(+) + AMP + sulfate | intracellular | 3.6.2.1 | SM_b21223 or SM_b21224 or SMa0855 or SMa0857 or SMc00090 or SMc00091 | -
Sulfite:oxygen oxidoreductase | H2O + dioxygen + HSO(3)(-) ⇌ H(+) + hydrogen peroxide + sulfate | intracellular | 1.8.3.1 | SMc04049 or MetaCyc_GJF6_2901_MONOMER | -
Sulfite:ferricytochrome-c oxidoreductase | H2O + 2 ferricytochrome c + HSO(3)(-) ⇌ 2 H(+) + 2 ferrocytochrome c + sulfate | intracellular | 1.8.2.1 | SMc04049 | -
Hydrogen-sulfide:ferredoxin oxidoreductase | 8 H(+) + 3 reduced ferredoxin + HSO(3)(-) ⇌ 3 oxidized ferredoxin + 3 H2O + hydrogen sulfide | intracellular | 1.8.7.1 | SMc02124 | -
hydrogen-sulfide:acceptor oxidoreductase | 3 H2O + hydrogen sulfide + an oxidized electron acceptor ⇌ 6 H(+) + AH2 + HSO(3)(-) | intracellular | 1.8.99.1 | SMc02124 | -
thiosulfate:cyanide sulfurtranserase | H(+) + hydrogen cyanide + trioxidosulfanidosulfate(1-) ⇌ H(+) + isothiocyanic acid + HSO(3)(-) | intracellular | 2.8.1.1 | MetaCyc_GJF6_4423_MONOMER or MetaCyc_GJF6_1661_MONOMER | -
Succinyl-CoA:L-homoserine O-succinyltransferase | CoA + O-succinyl-L-homoserinate(1-) ⇌ L-homoserine zwitterion + succinyl-CoA(5-) | intracellular | 2.3.1.46 | SMc03797 | -